AGORA2 Bacillus wiedmannii BAG5X2 1, a genome-scale metabolic model of Bacillus wiedmannii BAG5X2 1: subsystems with one or two reactions

Benzoate degradation
1. 4-oxalocrotonate tautomerase (2HMCOXT), EC 5.3.2.6
   2-Hydroxymuconate ⇌ 4-Oxalocrotonate  (cytosol)
   Genes: Bacillus_wiedmannii_BAG5X2_1__.RAST.CDS.5122

Carbon fixation pathways in prokaryotes
1. 3-Hydroxypropionyl-CoA hydro-lyase (3HPCOAHL)
   3-hydroxypropanoyl-CoA(4-) ⇌ H2O + acryloyl-CoA(4-)  (cytosol)
   Genes: Bacillus_wiedmannii_BAG5X2_1__.RAST.CDS.392

Aminobenzoate degradation
1. 4-Nitrophenyl phosphate phosphohydrolase (4NTPPH2), EC 3.1.3.1, 3.1.3.2, 3.1.3.41
   4-nitrophenyl phosphate(2-) + H2O → H+ + phosphate + 4-Hydroxynitrobenzene, p-Nitrophenol  (cytosol)
   Genes: Bacillus_wiedmannii_BAG5X2_1__.RAST.CDS.557 or Bacillus_wiedmannii_BAG5X2_1__.RAST.CDS.2152
2. Acylamide aminohydrolase (BZAMAH), EC 3.5.1.4
   Benzamide + H2O → benzoate + Ammonium  (cytosol)
   Genes: Bacillus_wiedmannii_BAG5X2_1__.RAST.CDS.939

Pentose and glucuronate interconversions
1. L-arabinitol:NADP oxidoreductase (ABTOXy), EC 1.1.1.21
   L-arabinitol + NADP+ ⇌ L-arabinose + H+ + NADPH  (cytosol)
   Genes: Bacillus_wiedmannii_BAG5X2_1__.RAST.CDS.873 or Bacillus_wiedmannii_BAG5X2_1__.RAST.CDS.5864 or Bacillus_wiedmannii_BAG5X2_1__.RAST.CDS.5419
2. L-ribulose-5-phosphate 3-epimerase (RB5PE), EC 5.1.3.22, 5.-.-.-
   L-Ribulose 5-phosphate ⇌ L-Xylulose 5-phosphate  (cytosol)
   Genes: 1053191.3.1105_38.peg

Phosphonate and phosphinate metabolism
1. 2 aminoethylphosphonate pyruvate transaminase (AEPPT), EC 2.6.1.37
   (2-Aminoethyl)phosphonate + Pyruvate → L-alanine + Phosphonoacetaldehyde  (cytosol)
   Genes: Bacillus_wiedmannii_BAG5X2_1__.RAST.CDS.3937

Oxidative phosphorylation
1. Cytochrome Cbb3 oxidase (Ubiquinol) (CCOuq), EC 1.10.3.10
   4 H+ [cytosol] + 0.5 O2 [cytosol] + Ubiquinol-8 [cytosol] → H2O [cytosol] + 4 H+ [extracellular space] + Ubiquinone-8 [cytosol]
   Genes: 1053191.3.1018_5.peg or 1053191.3.1019_6.peg or 1053191.3.1020_7.peg or 1053191.3.1021_8.peg
2. Inorganic Diphosphatase (PPA), EC 3.6.1.1
   H2O + Diphosphate → H+ + 2 phosphate  (cytosol)
   Genes: Bacillus_wiedmannii_BAG5X2_1__.RAST.CDS.2330

Nucleotide sugar metabolism
1. Glucose-1-Phosphate Thymidylyltransferase (G1PTT), EC 2.7.7.24
   dTTP + D-Glucose 1-phosphate + H+ → dTDP-glucose(2-) + Diphosphate  (cytosol)
   Genes: Bacillus_wiedmannii_BAG5X2_1__.RAST.CDS.4039
2. DTDPglucose 4, 6-Dehydratase (TDPGDH), EC 4.2.1.46
   dTDP-glucose(2-) → dTDP-4-dehydro-6-deoxy-alpha-D-glucose(2-) + H2O  (cytosol)
   Genes: Bacillus_wiedmannii_BAG5X2_1__.RAST.CDS.4763 or Bacillus_wiedmannii_BAG5X2_1__.RAST.CDS.4037

tRNA Charging
1. glutamyl-tRNA reductase (GLUTRR), EC 1.2.1.70
   L-Glutamyl-tRNA(Glu) + H+ + NADPH → L-Glutamate 1-semialdehyde + NADP+ + tRNA (Glu)  (cytosol)
   Genes: Bacillus_wiedmannii_BAG5X2_1__.RAST.CDS.438
2. Glutamyl-tRNA synthetase (GLUTRS), EC 6.1.1.17
   ATP + L-glutamate + tRNA (Glu) → AMP + L-Glutamyl-tRNA(Glu) + Diphosphate  (cytosol)
   Genes: Bacillus_wiedmannii_BAG5X2_1__.RAST.CDS.5963

Lipopolysaccharide biosynthesis
1. D-glycero-D-manno-heptose 1,7-bisphosphate phosphatase (GMHEPPA), EC 3.1.3.82, 3.1.3.83
   D-Glycero-D-manno-heptose 1,7-bisphosphate + H2O → D-Glycero-D-manno-heptose 1-phosphate + phosphate  (cytosol)
   Genes: Bacillus_wiedmannii_BAG5X2_1__.RAST.CDS.2587 or Bacillus_wiedmannii_BAG5X2_1__.RAST.CDS.2980
2. dTDP-4-dehydrorhamnose reductase, reversible (TDPDRRr), EC 1.1.1.133
   dTDP-4-dehydro-6-deoxy-L-mannose(2-) + H+ + NADPH ⇌ dTDP-L-rhamnose + NADP+  (cytosol)
   Genes: Bacillus_wiedmannii_BAG5X2_1__.RAST.CDS.4036

Ascorbate and aldarate metabolism
1. L-gulono-1,4-lactone oxidase (EC 1.1.3.8) (GULLACO)
   L-ascorbate + H+ ⇌ L-xylo-Hexulonolactone  (cytosol)
   Genes: Bacillus_wiedmannii_BAG5X2_1__.RAST.CDS.4592
2. L-gulono-1,4-lactone oxidase (EC 1.1.3.8) (GULLACOX)
   L-gulono-1,4-lactone + O2 → Hydrogen peroxide + L-xylo-Hexulonolactone  (cytosol)
   Genes: Bacillus_wiedmannii_BAG5X2_1__.RAST.CDS.4592

Miscellaneous
1. Carboxylic Acid Dissociation (H2CO3D), EC 4.2.1.1
   CO2 + H2O ⇌ H+ + Bicarbonate  (cytosol)
   Genes: Bacillus_wiedmannii_BAG5X2_1__.RAST.CDS.87 or Bacillus_wiedmannii_BAG5X2_1__.RAST.CDS.5696 or Bacillus_wiedmannii_BAG5X2_1__.RAST.CDS.2016

Selenoamino acid metabolism
1. Cystathionine Gamma-Lyase (HMR_7137), EC 4.4.1.1
   H2O + selenomethionine ⇌ 2-Oxobutanoate + Methaneselenol + Ammonium  (cytosol)
   Genes: 1053191.3.520.peg

Biosynthesis of siderophore group nonribosomal peptides
1. isochorismatase (ICHORT), EC 3.3.2.1
   H2O + Isochorismate → 2,3-Dihydro-2,3-dihydroxybenzoate + Pyruvate  (cytosol)
   Genes: Bacillus_wiedmannii_BAG5X2_1__.RAST.CDS.2192 or Bacillus_wiedmannii_BAG5X2_1__.RAST.CDS.647 or Bacillus_wiedmannii_BAG5X2_1__.RAST.CDS.2190 or Bacillus_wiedmannii_BAG5X2_1__.RAST.CDS.4905 or Bacillus_wiedmannii_BAG5X2_1__.RAST.CDS.3678 or Bacillus_wiedmannii_BAG5X2_1__.RAST.CDS.2191
2. Isochorismate pyruvate-lyase (salicylate-forming) (SALCS2), EC 4.1.99.-
   Isochorismate → Pyruvate + Salicylic acid, o-Hydroxybenzoic acid  (cytosol)
   Genes: Bacillus_wiedmannii_BAG5X2_1__.RAST.CDS.767 or Bacillus_wiedmannii_BAG5X2_1__.RAST.CDS.2677

Squalene and cholesterol synthesis
1. Isopentenyl-Diphosphate D-Isomerase (IPDDI), EC 5.3.3.2
   Isopentenyl diphosphate ⇌ Dimethylallyl diphosphate  (cytosol)
   Genes: Bacillus_wiedmannii_BAG5X2_1__.RAST.CDS.3763

Nitrogen metabolism
1. nitric oxide dioxygenase (NODOx), EC 1.14.12.17
   NADH + 2 Nitric oxide + 2 O2 → H+ + NAD+ + 2 Nitrate  (cytosol)
   Genes: 1053191.3.3742_87.peg
2. nitric oxide dioxygenase (NODOy), EC 1.14.12.17
   NADPH + 2 Nitric oxide + 2 O2 → H+ + NADP+ + 2 Nitrate  (cytosol)
   Genes: 1053191.3.3742_87.peg

Naphthalene degradation
1. Spore photoproduct lyase (EC 4.1.99.-) (NP2MSUCCS)
   2-Methylnaphthalene + Fumarate → Naphthyl-2-methyl-succinic acid  (cytosol)
   Genes: Bacillus_wiedmannii_BAG5X2_1__.RAST.CDS.767 or Bacillus_wiedmannii_BAG5X2_1__.RAST.CDS.2677
2. Acetyl-CoA:acetoacetyl-CoA transferase, alpha subunit (EC 2.8.3.8) (SNCOAT), EC 2.8.3.-
   Naphthyl-2-methyl-succinic acid + Succinyl-CoA ⇌ Naphthyl-2-methyl-succinyl-CoA + Succinate  (cytosol)
   Genes: Bacillus_wiedmannii_BAG5X2_1__.RAST.CDS.2917 and Bacillus_wiedmannii_BAG5X2_1__.RAST.CDS.2918

Aminophosphonate metabolism
1. phosphonoacetaldehyde hydrolase (PACTH), EC 3.11.1.1
   H2O + Phosphonoacetaldehyde → Acetaldehyde + phosphate  (cytosol)
   Genes: Bacillus_wiedmannii_BAG5X2_1__.RAST.CDS.3938

Lipoate metabolism
1. RE1944 (RE1944C), EC 2.3.1.65
   ATP + Lipoate ⇌ lipoyl-AMP(1-) + Diphosphate  (cytosol)
   Genes: Bacillus_wiedmannii_BAG5X2_1__.RAST.CDS.4151

Plant polysaccharide degradation
1. sucrose hydrolyzing enzyme (SUCR), EC 3.2.1.26
   H2O + Sucrose → D-Fructose + D-glucose  (cytosol)
   Genes: Bacillus_wiedmannii_BAG5X2_1__.RAST.CDS.960

Zeatin biosynthesis
1. Thiazole tautomerase (TenI) (THZT)
   2-[(2R,5Z)-2-Carboxy-4-methylthiazol-5(2H)-ylidene]ethyl phosphate ⇌ 4-Methyl-5-[2-(phosphonooxy)ethyl]-1,3-thiazole-2-carboxylate  (cytosol)
   Genes: 1053191.3.4459_3.peg

Others
1. Peptide-methionine thioredoxin-disulfide S-oxidoreductase (TRDOXOX)
   H2O + Peptide-L-methionine + Oxidized thioredoxin ⇌ Peptide-L-methionine (R)-S-oxide + Reduced thioredoxin  (cytosol)
   Genes: Bacillus_wiedmannii_BAG5X2_1__.RAST.CDS.5067